HS_578T_Zielinski_2017_core (PhysiCelldFBA/dfba_sbml_models): Transport, Endoplasmic Reticular
Organism: Homo sapiens
11 reactions.
The model file names no subsystems; reactions are grouped by the subsystem or pathway that their identifiers have in BiGG, VMH, KEGG or MetaCyc, so a group may be only a fragment of its pathway.

reaction | equation | compartment | EC | gene rule | PMID
CO2ter: CO2 endoplasmic reticular transport via diffusion | CO2 [cytosol] <=> CO2 [endoplasmic reticulum] | several | - | - | -
COAtr: COA transporter, endoplasmic reticulum | CoA [cytosol] <=> CoA [endoplasmic reticulum] | several | - | - | -
FADH2tru: FADH2 transporter, endoplasmic reticulum | FADH2 [cytosol] => FADH2 [endoplasmic reticulum] | several | - | - | -
FADtru: FAD transporter, endoplasmic reticulum | FAD [endoplasmic reticulum] => FAD [cytosol] | several | - | - | -
FORtr: FOR transporter, endoplasmic reticulum | Formate [cytosol] <=> Formate [endoplasmic reticulum] | several | - | - | -
H2Oter: H2O endoplasmic reticulum transport | H2O [cytosol] <=> H2O [endoplasmic reticulum] | several | - | - | -
Htr: H transporter, endoplasmic reticulum | H+ [cytosol] <=> H+ [endoplasmic reticulum] | several | - | - | -
NADPHtru: NADPH transporter, endoplasmic reticulum | NADPH [cytosol] => NADPH [endoplasmic reticulum] | several | - | - | -
NADPtru: NADP transporter, endoplasmic reticulum | NADP+ [endoplasmic reticulum] => NADP+ [cytosol] | several | - | - | -
O2ter: O2  transport, endoplasmic reticulum | O2 [cytosol] <=> O2 [endoplasmic reticulum] | several | - | - | -
PPItr: Diphosphate transporter, endoplasmic reticulum | Diphosphate [cytosol] <=> Diphosphate [endoplasmic reticulum] | several | - | - | -